One subsystem of BiGGr 562_50567, a genome-scale metabolic model of Escherichia coli (genome 562.50567): 22 reactions and 23 genes.
The model file names no subsystems; reactions are grouped by the subsystem or pathway that their identifiers have in BiGG, VMH, KEGG or MetaCyc, so a group may be only a fragment of its pathway.

1. Tetraacyldisaccharide 4'kinase, EC 2.7.1.130
   ATP(4-) + 2,3,2',3'-tetrakis(3-hydroxytetradecanoyl)-alpha-D-glucosaminyl-1,6-beta-D-glucosamine 1-phosphate(2-) → ADP(3-) + hydron + lipid IVA(4-)  (cytosol)
   Genes: DKLOCOCN_03364
   Rhea 20700

2. D-glycero-D-manno-hepose 1-phosphate adenyltransferase, EC 2.7.7.70
   ATP(4-) + D-glycero-beta-D-manno-heptose 1-phosphate(2-) + hydron → ADP-D-glycero-beta-D-manno-heptose(2-) + diphosphate(3-)  (cytosol)
   Genes: DKLOCOCN_00978
   Rhea 27465

3. ADP-D-glycero-D-manno-heptose epimerase, EC 5.1.3.20
   ADP-D-glycero-beta-D-manno-heptose(2-) → ADP-L-glycero-beta-D-manno-heptose(2-)  (cytosol)
   Genes: DKLOCOCN_00405
   Rhea 17577

4. heptosyltransferase I (LPS core synthesis), EC 2.4
   ADP-L-glycero-beta-D-manno-heptose(2-) + (Kdo)2-lipid A(6-) (E. coli) → ADP(3-) + hydron + heptosyl-(KDO)2-lipid A(6-)  (cytosol)
   Genes: DKLOCOCN_00403
   Rhea 28402

5. 3-deoxy-D-manno-octulosonic acid transferase, EC 2.4.99.12
   CMP-3-deoxy-beta-D-manno-octulosonate(2-) + lipid IVA(4-) → cytidine 5'-monophosphate(2-) + hydron + (KDO)-lipid IVA(5-)  (cytosol)
   Genes: DKLOCOCN_00393
   Rhea 28066

6. 3-deoxy-D-manno-octulosonic acid transferase, EC 2.4.99.13
   CMP-3-deoxy-beta-D-manno-octulosonate(2-) + (KDO)-lipid IVA(5-) → cytidine 5'-monophosphate(2-) + hydron + (KDO)2-lipid IVA(6-)  (cytosol)
   Genes: DKLOCOCN_00393
   Rhea 28062

7. sedoheptulose 7-phosphate isomerase, EC 5.3.1.28
   sedoheptulose 7-phosphate(2-) → D-glycero-D-manno-heptose 7-phosphate(2-)  (cytosol)
   Genes: DKLOCOCN_04126

8. D-glycero-D-manno-heptose 7-phosphate kinase
   ATP(4-) + D-glycero-D-manno-heptose 7-phosphate(2-) → ADP(3-) + D-glycero-beta-D-manno-heptose 1,7-bisphosphate(4-) + hydron  (cytosol)
   Genes: DKLOCOCN_00978

9. D-glycero-D-manno-heptose 1,7-bisphosphate phosphatase
   D-glycero-beta-D-manno-heptose 1,7-bisphosphate(4-) + H2O → D-glycero-beta-D-manno-heptose 1-phosphate(2-) + phosphate  (cytosol)
   Genes: DKLOCOCN_04172
   Rhea 28518

10. 3-deoxy -D-manno-octulosonic -acid 8-phosphate synthase, EC 2.5.1.55
   aldehydo-D-arabinose 5-phosphate(2-) + H2O + phosphonatoenolpyruvate → 3-deoxy-alpha-D-manno-2-octulosonate-8-phosphate(3-) + phosphate  (cytosol)
   Genes: DKLOCOCN_03039
   Rhea 14053

11. 3-deoxy-manno-octulosonate-8-phosphatase, EC 3.1.3.45
   H2O + 3-deoxy-alpha-D-manno-2-octulosonate-8-phosphate(3-) → 3-deoxy-alpha-D-manno-oct-2-ulosonate + phosphate  (cytosol)
   Genes: DKLOCOCN_00846
   Rhea 11500

12. 3-deoxy-manno-octulosonate cytidylyltransferase, EC 2.7.7.38
   CTP(4-) + 3-deoxy-alpha-D-manno-oct-2-ulosonate → CMP-3-deoxy-beta-D-manno-octulosonate(2-) + diphosphate(3-)  (cytosol)
   Genes: DKLOCOCN_03361
   Rhea 23448

13. UDP-3-O-acetylglucosamine deacetylase, EC 3.5.1.108
   H2O + UDP-3-O-[(3R)-3-hydroxytetradecanoyl]-N-acetylglucosamine(2-) → acetate + UDP-3-O-[(3R)-3-hydroxytetradecanoyl]-alpha-D-glucosamine(1-)  (cytosol)
   Genes: DKLOCOCN_04278
   Rhea 25209

14. lipid A transport via ABC system (periplasm)
   ATP(4-) [cytosol] + H2O [cytosol] + (Kdo)2-lipid A(6-) (E. coli) [cytosol] → ADP(3-) [cytosol] + hydron [cytosol] + (Kdo)2-lipid A(6-) (E. coli) [periplasm] + phosphate [cytosol]
   Genes: DKLOCOCN_03365

15. lipid A transport via ABC system (periplasm to extracellular)
   ATP(4-) [cytosol] + H2O [cytosol] + (Kdo)2-lipid A(6-) (E. coli) [periplasm] → ADP(3-) [cytosol] + hydron [cytosol] + (Kdo)2-lipid A(6-) (E. coli) [extracellular space] + phosphate [cytosol]
   Genes: DKLOCOCN_04543 and DKLOCOCN_04544 and DKLOCOCN_00845 and DKLOCOCN_00843 and DKLOCOCN_00844 and DKLOCOCN_04318 and DKLOCOCN_03731

16. enterobacterial common antigen transferase (flippase, cytoplasm to periplasm)
   alpha-D-FucNAc4-(1->4)-beta-D-ManNAcA-(1->4)-D-GlcNAc-undecaprenyl diphosphate(3-) [cytosol] → alpha-D-FucNAc4-(1->4)-beta-D-ManNAcA-(1->4)-D-GlcNAc-undecaprenyl diphosphate(3-) [periplasm]
   Genes: DKLOCOCN_05149

17. UDP-glucuronate C-4'' decarboxylase, EC 1.1.1.305
   NAD(1-) + UDP-alpha-D-glucuronate(3-) → CO2 + NADH(2-) + UDP-beta-L-threo-pentopyranos-4-ulose(2-)  (cytosol)
   Genes: DKLOCOCN_01981
   Rhea 24702

18. UDP-4''-ketopentose:UDP-4-amino-4-deoxy-L-arabinose aminotransferase, EC 2.6.1.87
   L-glutamate(1-) + UDP-beta-L-threo-pentopyranos-4-ulose(2-) ⇌ 2-oxoglutarate(2-) + UDP-4-amino-4-deoxy-beta-L-arabinopyranose(1-)  (cytosol)
   Genes: DKLOCOCN_01983
   Rhea 24710

19. UDP-L-Ara4N formyltransferase, EC 2.1.2.13
   (6R)-10-formyltetrahydrofolate(2-) + UDP-4-amino-4-deoxy-beta-L-arabinopyranose(1-) → hydron + (6S)-5,6,7,8-tetrahydrofolate(2-) + UDP-4-deoxy-4-formamido-beta-L-arabinopyranose(2-)  (cytosol)
   Genes: DKLOCOCN_01981
   Rhea 24706

20. undecaprenyl phosphate transport (cytoplasm to periplasm)
   ditrans,polycis-undecaprenyl phosphate(2-) [periplasm] → ditrans,polycis-undecaprenyl phosphate(2-) [cytosol]

21. KDO(2)-lipid IV A transport via ABC system (periplasm to extracellular)
   ATP(4-) [cytosol] + H2O [cytosol] + (KDO)2-lipid IVA(6-) [periplasm] → ADP(3-) [cytosol] + hydron [cytosol] + (KDO)2-lipid IVA(6-) [extracellular space] + phosphate [cytosol]
   Genes: DKLOCOCN_04543 and DKLOCOCN_04544 and DKLOCOCN_00845 and DKLOCOCN_00843 and DKLOCOCN_00844 and DKLOCOCN_04318 and DKLOCOCN_03731

22. 3-hydroxybenzoyl-CoA thioesterase
   3-hydroxybenzoyl-CoA(4-) + H2O → 3-hydroxybenzoic acid + coenzyme A(4-)  (cytosol)
   Genes: DKLOCOCN_03773

Subsystem: Lipopolysaccharide Biosynthesis / Recycling